Biosynthesis of cofactors - Luteipulveratus mongoliensis (part 1 of 2)
KEGG pathway lmoi01240
Organism: Luteipulveratus mongoliensis (Prokaryotes > Bacteria > Actinomycetota > Luteipulveratus)
Derived from the reference map by orthology, which does not show that the pathway is active here.
Class: Pathway map

Cobalamin biosynthesis, cobyrinate a,c-diamide => cobalamin (module M00122, complete in this genome):
1) Cob(II)yrinate a,c diamide => Adenosyl cobyrinate a,c diamide. 2 ATP + 2 Cob(II)yrinate a,c diamide + [Reduced NADPH---hemoprotein reductase] <=> 2 Triphosphate + 2 Adenosyl cobyrinate a,c diamide + [Oxidized NADPH---hemoprotein reductase] (R12184, EC 2.5.1.17). Catalysed by cob(I)alamin adenosyltransferase: VV02_19435; cob(I)alamin adenosyltransferase: VV02_21300.
2) Adenosyl cobyrinate a,c diamide => Adenosyl cobyrinate hexaamide. Adenosyl cobyrinate a,c diamide + 4 L-Glutamine + 4 ATP + 4 H2O <=> Adenosyl cobyrinate hexaamide + 4 L-Glutamate + 4 Orthophosphate + 4 ADP (R05225, EC 6.3.5.10). Catalysed by adenosylcobyric acid synthase: VV02_21260.
3) Adenosyl cobyrinate hexaamide => Adenosyl cobinamide. ATP + Adenosyl cobyrinate hexaamide + (R)-1-Aminopropan-2-ol <=> ADP + Orthophosphate + Adenosyl cobinamide (R07302, EC 6.3.1.10). Catalysed by adenosylcobinamide-phosphate synthase: VV02_21270.
4) Adenosyl cobinamide => Adenosyl cobinamide phosphate. Adenosyl cobinamide + ATP <=> Adenosyl cobinamide phosphate + ADP (R05221, EC 2.7.1.156). Catalysed by adenosylcobinamide kinase / adenosylcobinamide-phosphate guanylyltransferase: VV02_17130. Alternatively: Adenosyl cobinamide + GTP <=> Adenosyl cobinamide phosphate + GDP (R06558, EC 2.7.1.156). Catalysed by adenosylcobinamide kinase / adenosylcobinamide-phosphate guanylyltransferase: VV02_17130.
Alternative to steps 3-4: Adenosyl cobyrinate hexaamide => Adenosyl cobinamide phosphate. Adenosyl cobyrinate hexaamide + D-1-Aminopropan-2-ol O-phosphate + ATP <=> Adenosyl cobinamide phosphate + ADP + Orthophosphate (R06529, EC 6.3.1.10). Catalysed by adenosylcobinamide-phosphate synthase: VV02_21270.
5) Adenosyl cobinamide phosphate => Adenosine-GDP-cobinamide. Adenosyl cobinamide phosphate + GTP <=> Adenosine-GDP-cobinamide + Diphosphate (R05222, EC 2.7.7.62). Catalysed by adenosylcobinamide kinase / adenosylcobinamide-phosphate guanylyltransferase: VV02_17130.
6) New starting compound: Dimethylbenzimidazole => N1-(5-Phospho-alpha-D-ribosyl)-5,6-dimethylbenzimidazole. Nicotinate D-ribonucleotide + Dimethylbenzimidazole <=> Nicotinate + N1-(5-Phospho-alpha-D-ribosyl)-5,6-dimethylbenzimidazole + H+ (R04148, EC 2.4.2.21). Catalysed by nicotinate-nucleotide--dimethylbenzimidazole phosphoribosyltransferase: VV02_21275.
7) N1-(5-Phospho-alpha-D-ribosyl)-5,6-dimethylbenzimidazole => alpha-Ribazole. N1-(5-Phospho-alpha-D-ribosyl)-5,6-dimethylbenzimidazole + H2O <=> alpha-Ribazole + Orthophosphate (R04594, EC 3.1.3.73). Catalysed by ribonuclease H / adenosylcobalamin/alpha-ribazole phosphatase: VV02_13375.
8) Adenosine-GDP-cobinamide + alpha-Ribazole => Cobamide coenzyme. Cobamide coenzyme + GMP <=> Adenosine-GDP-cobinamide + alpha-Ribazole (R05223, EC 2.7.8.26). Catalysed by adenosylcobinamide-GDP ribazoletransferase: VV02_17135.

Pyrimidine ribonucleotide biosynthesis, UMP => UDP/UTP,CDP/CTP (module M00052, complete in this genome):
1) UMP <=> UDP. ATP + UMP <=> ADP + UDP (R00158, EC 2.7.4.22). Catalysed by uridylate kinase: pyrH (VV02_11975).
2) UDP <=> UTP. ATP + UDP <=> ADP + UTP (R00156, EC 2.7.4.6). Catalysed by nucleoside-diphosphate kinase: VV02_18375.
3) UTP => CTP. ATP + UTP + Ammonia <=> ADP + Orthophosphate + CTP (R00571, EC 6.3.4.2). Catalysed by CTP synthase: VV02_13820. Alternatively: ATP + UTP + L-Glutamine + H2O <=> ADP + Orthophosphate + CTP + L-Glutamate (R00573, EC 6.3.4.2). Catalysed by CTP synthase: VV02_13820.
4) CTP <=> CDP. ATP + CDP <=> ADP + CTP (R00570, EC 2.7.4.6). Catalysed by nucleoside-diphosphate kinase: VV02_18375.

NAD biosynthesis, aspartate => quinolinate => NAD (module M00115, complete in this genome):
1) L-Aspartate => Iminoaspartate. L-Aspartate + Oxygen <=> Iminoaspartate + Hydrogen peroxide (R00481, EC 1.4.3.16). Catalysed by L-aspartate oxidase: VV02_19725.
2) Iminoaspartate => Quinolinate. Quinolinate + 2 H2O + Orthophosphate <=> Iminoaspartate + Glycerone phosphate (R04292, EC 2.5.1.72). Catalysed by quinolinate synthase: VV02_19720.
3) Quinolinate => Nicotinate D-ribonucleotide. Nicotinate D-ribonucleotide + Diphosphate + CO2 <=> Quinolinate + 5-Phospho-alpha-D-ribose 1-diphosphate (R03348, EC 2.4.2.19). Catalysed by nicotinate-nucleotide pyrophosphorylase (carboxylating): VV02_19730.
4) Nicotinate D-ribonucleotide => Deamino-NAD+. ATP + Nicotinate D-ribonucleotide <=> Diphosphate + Deamino-NAD+ (R03005, EC 2.7.7.18). Catalysed by nicotinate-nucleotide adenylyltransferase: VV02_12570.
5) Deamino-NAD+ => NAD+. ATP + Deamino-NAD+ + L-Glutamine + H2O <=> AMP + Diphosphate + NAD+ + L-Glutamate (R00257, EC 6.3.5.1). Catalysed by NAD+ synthase (glutamine-hydrolysing): nadE (VV02_04010).

Pantothenate biosynthesis, valine/L-aspartate => pantothenate (module M00119, complete in this genome):
1) L-Valine <=> 3-Methyl-2-oxobutanoic acid. L-Valine + 2-Oxoglutarate <=> 3-Methyl-2-oxobutanoic acid + L-Glutamate (R01214, EC 2.6.1.42). Catalysed by branched-chain amino acid aminotransferase: VV02_14995, VV02_18925.
2) 3-Methyl-2-oxobutanoic acid => 2-Dehydropantoate. 5,10-Methylenetetrahydrofolate + 3-Methyl-2-oxobutanoic acid + H2O <=> Tetrahydrofolate + 2-Dehydropantoate (R01226, EC 2.1.2.11). Catalysed by 3-methyl-2-oxobutanoate hydroxymethyltransferase: VV02_01095.
3) 2-Dehydropantoate => (R)-Pantoate. (R)-Pantoate + NADP+ <=> 2-Dehydropantoate + NADPH + H+ (R02472, EC 1.1.1.169). Catalysed by 2-dehydropantoate 2-reductase: VV02_18870.
4) New starting compound: L-Aspartate => beta-Alanine. L-Aspartate <=> beta-Alanine + CO2 (R00489, EC 4.1.1.11). Catalysed by aspartate 1-decarboxylase: VV02_20585.
5) (R)-Pantoate + beta-Alanine => Pantothenate. ATP + (R)-Pantoate + beta-Alanine <=> AMP + Diphosphate + Pantothenate (R02473, EC 6.3.2.1). Catalysed by pantoate--beta-alanine ligase: VV02_01100.

Coenzyme A biosynthesis, pantothenate => CoA (module M00120, complete in this genome):
1) Pantothenate => D-4'-Phosphopantothenate. ATP + Pantothenate <=> ADP + D-4'-Phosphopantothenate (R03018, EC 2.7.1.33). Catalysed by type I pantothenate kinase: VV02_09325.
2) D-4'-Phosphopantothenate => (R)-4'-Phosphopantothenoyl-L-cysteine. CTP + D-4'-Phosphopantothenate + L-Cysteine <=> CMP + Diphosphate + (R)-4'-Phosphopantothenoyl-L-cysteine (R04231, EC 6.3.2.5). Catalysed by phosphopantothenoylcysteine decarboxylase / phosphopantothenate---cysteine ligase: VV02_14050.
3) (R)-4'-Phosphopantothenoyl-L-cysteine => Pantetheine 4'-phosphate. (R)-4'-Phosphopantothenoyl-L-cysteine <=> Pantetheine 4'-phosphate + CO2 (R03269, EC 4.1.1.36). Catalysed by phosphopantothenoylcysteine decarboxylase / phosphopantothenate---cysteine ligase: VV02_14050.
4) Pantetheine 4'-phosphate => Dephospho-CoA. ATP + Pantetheine 4'-phosphate <=> Diphosphate + Dephospho-CoA (R03035, EC 2.7.7.3). Catalysed by pantetheine-phosphate adenylyltransferase: VV02_11630.
5) Dephospho-CoA => CoA. ATP + Dephospho-CoA <=> ADP + CoA (R00130, EC 2.7.1.24). Catalysed by dephospho-CoA kinase: VV02_14460.

Adenine ribonucleotide biosynthesis, IMP => ADP,ATP (module M00049, complete in this genome):
1) IMP => N6-(1,2-Dicarboxyethyl)-AMP. GTP + IMP + L-Aspartate <=> GDP + Orthophosphate + N6-(1,2-Dicarboxyethyl)-AMP (R01135, EC 6.3.4.4). Catalysed by adenylosuccinate synthase: VV02_06230.
2) N6-(1,2-Dicarboxyethyl)-AMP => AMP. N6-(1,2-Dicarboxyethyl)-AMP <=> Fumarate + AMP (R01083, EC 4.3.2.2). Catalysed by adenylosuccinate lyase: VV02_25560.
3) AMP => ADP. ATP + AMP <=> 2 ADP (R00127, EC 2.7.4.3). Catalysed by adenylate kinase: VV02_21050, VV02_24055.
4) ADP => ATP. ATP + NDP <=> ADP + Nucleoside triphosphate (R00331, EC 2.7.4.6). Catalysed by nucleoside-diphosphate kinase: VV02_18375.

Lipoic acid biosynthesis, plants and bacteria, octanoyl-ACP => dihydrolipoyl-E2/H (module M00881, complete in this genome):
1) Octanoyl-[acp] => [Lipoyl-carrier protein E2]-N6-octanoyl-L-lysine. Octanoyl-[acp] + Lipoyl-carrier protein E2 <=> [Lipoyl-carrier protein E2]-N6-octanoyl-L-lysine + Acyl-carrier protein (R12427, EC 2.3.1.181). Catalysed by lipoyl(octanoyl) transferase: VV02_17200.
2) [Lipoyl-carrier protein E2]-N6-octanoyl-L-lysine => Enzyme N6-(dihydrolipoyl)lysine. [Lipoyl-carrier protein E2]-N6-octanoyl-L-lysine + [Fe-S] cluster scaffold protein carrying a [4Fe-4S]2+ cluster + 2 S-Adenosyl-L-methionine + 2 Reduced [2Fe-2S] ferredoxin + 8 H+ <=> Enzyme N6-(dihydrolipoyl)lysine + [Fe-S] cluster scaffold protein + 2 Hydrogen sulfide + 4 Fe2+ + 2 L-Methionine + 2 5'-Deoxyadenosine + 2 Oxidized [2Fe-2S] ferredoxin (R12423, EC 2.8.1.8). Catalysed by lipoyl synthase: VV02_17205.
3) From the substrate of step 1: Octanoyl-[acp] => [Glycine cleavage system H]-N6-octanoyl-L-lysine. Octanoyl-[acp] + Glycine cleavage system H <=> [Glycine cleavage system H]-N6-octanoyl-L-lysine + Acyl-carrier protein (R12428, EC 2.3.1.181). Catalysed by lipoyl(octanoyl) transferase: VV02_17200.
4) [Glycine cleavage system H]-N6-octanoyl-L-lysine => Dihydrolipoylprotein. [Glycine cleavage system H]-N6-octanoyl-L-lysine + [Fe-S] cluster scaffold protein carrying a [4Fe-4S]2+ cluster + 2 S-Adenosyl-L-methionine + 2 Reduced [2Fe-2S] ferredoxin + 8 H+ <=> Dihydrolipoylprotein + [Fe-S] cluster scaffold protein + 2 Hydrogen sulfide + 4 Fe2+ + 2 L-Methionine + 2 5'-Deoxyadenosine + 2 Oxidized [2Fe-2S] ferredoxin (R12424, EC 2.8.1.8). Catalysed by lipoyl synthase: VV02_17205.

Cobalamin biosynthesis, aerobic, uroporphyrinogen III => precorrin 2 => cobyrinate a,c-diamide (module M00925, partly present):
1) Uroporphyrinogen III => Precorrin 2. 2 S-Adenosyl-L-methionine + Uroporphyrinogen III <=> 2 S-Adenosyl-L-homocysteine + Precorrin 2 (R03194, EC 2.1.1.107). Catalysed by uroporphyrin-III C-methyltransferase / precorrin-2 dehydrogenase / sirohydrochlorin ferrochelatase: VV02_06095; uroporphyrinogen III methyltransferase / synthase: VV02_22545.
2) Precorrin 2 => Precorrin 3A. S-Adenosyl-L-methionine + Precorrin 2 <=> S-Adenosyl-L-homocysteine + Precorrin 3A + H+ (R03948, EC 2.1.1.130). Catalysed by precorrin-2 C20-methyltransferase / precorrin-3B C17-methyltransferase: VV02_21330.
3) Precorrin 3A => Precorrin 3B. Precorrin 3A + Oxygen + NADH + H+ <=> Precorrin 3B + NAD+ + H2O (R05217, EC 1.14.13.83). Catalysed by precorrin-3B synthase: VV02_21340.
4) Precorrin 3B => Precorrin 4. S-Adenosyl-L-methionine + Precorrin 3B <=> S-Adenosyl-L-homocysteine + Precorrin 4 (R05180, EC 2.1.1.131). Catalysed by precorrin-2 C20-methyltransferase / precorrin-3B C17-methyltransferase: VV02_21330.
5) Precorrin 4 => Precorrin 5. S-Adenosyl-L-methionine + Precorrin 4 <=> S-Adenosyl-L-homocysteine + Precorrin 5 (R05181, EC 2.1.1.133). Catalysed by precorrin-4/cobalt-precorrin-4 C11-methyltransferase: VV02_21315.
6) Precorrin 5 => Precorrin 6X. Precorrin 6X + Acetate + S-Adenosyl-L-homocysteine <=> Precorrin 5 + S-Adenosyl-L-methionine + H2O (R05219, EC 2.1.1.152). Catalysed by precorrin-6A synthase: VV02_21350.
7) Precorrin 6X => Precorrin 6Y. Precorrin 6Y + NADP+ <=> Precorrin 6X + NADPH + H+ (R05150, EC 1.3.1.54). Catalysed by precorrin-6A/cobalt-precorrin-6A reductase: VV02_21265.
8) Precorrin 6Y => Precorrin 8X. 2 S-Adenosyl-L-methionine + Precorrin 6Y <=> 2 S-Adenosyl-L-homocysteine + Precorrin 8X + CO2 (R05149, EC 2.1.1.132). Catalysed by precorrin-6B C5,15-methyltransferase / cobalt-precorrin-6B C5,C15-methyltransferase: VV02_21310.
9) Precorrin 8X <=> Hydrogenobyrinate (R05177, EC 5.4.99.61). Catalysed by precorrin-8X/cobalt-precorrin-8 methylmutase: cobH (VV02_21335).
10) Hydrogenobyrinate => Hydrogenobyrinate a,c diamide. Hydrogenobyrinate + 2 L-Glutamine + 2 ATP + 2 H2O <=> Hydrogenobyrinate a,c diamide + 2 Orthophosphate + 2 L-Glutamate + 2 ADP (R05224, EC 6.3.5.9). Catalysed by cobyrinic acid a,c-diamide synthase: VV02_21295.
11) Hydrogenobyrinate a,c diamide => Cob(II)yrinate a,c diamide. Hydrogenobyrinate a,c diamide + Cobalt ion + ATP + H2O <=> Cob(II)yrinate a,c diamide + Orthophosphate + ADP + H+ (R05227, EC 6.6.1.2). Catalysed by cobaltochelatase CobN: cobN (VV02_21345).

Riboflavin biosynthesis, plants and bacteria, GTP => riboflavin/FMN/FAD (module M00125, partly present):
1) GTP => 2,5-Diamino-6-(5-phospho-D-ribosylamino)pyrimidin-4(3H)-one. GTP + 4 H2O <=> Formate + 2,5-Diamino-6-(5-phospho-D-ribosylamino)pyrimidin-4(3H)-one + 2 Orthophosphate (R00425, EC 3.5.4.25). Catalysed by 3,4-dihydroxy 2-butanone 4-phosphate synthase / GTP cyclohydrolase II: VV02_14110.
2) 2,5-Diamino-6-(5-phospho-D-ribosylamino)pyrimidin-4(3H)-one => 5-Amino-6-(5'-phosphoribosylamino)uracil. 2,5-Diamino-6-(5-phospho-D-ribosylamino)pyrimidin-4(3H)-one + H2O <=> 5-Amino-6-(5'-phosphoribosylamino)uracil + Ammonia (R03459, EC 3.5.4.26). Catalysed by diaminohydroxyphosphoribosylaminopyrimidine deaminase / 5-amino-6-(5-phosphoribosylamino)uracil reductase: VV02_14095.
3) 5-Amino-6-(5'-phosphoribosylamino)uracil => 5-Amino-6-(5'-phospho-D-ribitylamino)uracil. 5-Amino-6-(5'-phospho-D-ribitylamino)uracil + NADP+ <=> 5-Amino-6-(5'-phosphoribosylamino)uracil + NADPH + H+ (R03458, EC 1.1.1.193). Catalysed by diaminohydroxyphosphoribosylaminopyrimidine deaminase / 5-amino-6-(5-phosphoribosylamino)uracil reductase: VV02_14095.
4) 5-Amino-6-(5'-phospho-D-ribitylamino)uracil => 5-Amino-6-(1-D-ribitylamino)uracil. Reaction R07280. No gene is listed for this step.
5) New starting compound: D-Ribulose 5-phosphate => L-3,4-Dihydroxybutan-2-one 4-phosphate. D-Ribulose 5-phosphate <=> L-3,4-Dihydroxybutan-2-one 4-phosphate + Formate (R07281, EC 4.1.99.12). Catalysed by 3,4-dihydroxy 2-butanone 4-phosphate synthase / GTP cyclohydrolase II: VV02_14110.
6) 5-Amino-6-(1-D-ribitylamino)uracil + L-3,4-Dihydroxybutan-2-one 4-phosphate => 6,7-Dimethyl-8-(D-ribityl)lumazine. 5-Amino-6-(1-D-ribitylamino)uracil + L-3,4-Dihydroxybutan-2-one 4-phosphate <=> 6,7-Dimethyl-8-(D-ribityl)lumazine + 2 H2O + Orthophosphate (R04457, EC 2.5.1.78). Catalysed by 6,7-dimethyl-8-ribityllumazine synthase: VV02_14115.
7) 6,7-Dimethyl-8-(D-ribityl)lumazine => Riboflavin. 2 6,7-Dimethyl-8-(D-ribityl)lumazine <=> Riboflavin + 5-Amino-6-(1-D-ribitylamino)uracil (R00066, EC 2.5.1.9). Catalysed by riboflavin synthase: VV02_14100.
8) Riboflavin => FMN. ATP + Riboflavin <=> ADP + FMN (R00549, EC 2.7.1.26). Catalysed by riboflavin kinase / FMN adenylyltransferase: VV02_12450.
9) FMN => FAD. ATP + FMN <=> Diphosphate + FAD (R00161, EC 2.7.7.2). Catalysed by riboflavin kinase / FMN adenylyltransferase: VV02_12450.

Heme biosynthesis, plants and bacteria, glutamate => heme (module M00121, partly present):
1) L-Glutamate => L-Glutamyl-tRNA(Glu). tRNA(Glu) + L-Glutamate + ATP <=> L-Glutamyl-tRNA(Glu) + Diphosphate + AMP (R05578, EC 6.1.1.17). Catalysed by glutamyl-tRNA synthetase: VV02_11465.
2) L-Glutamyl-tRNA(Glu) => (S)-4-Amino-5-oxopentanoate. L-Glutamyl-tRNA(Glu) + NADPH + H+ <=> (S)-4-Amino-5-oxopentanoate + tRNA(Glu) + NADP+ (R04109, EC 1.2.1.70). Catalysed by glutamyl-tRNA reductase: VV02_22555.
3) (S)-4-Amino-5-oxopentanoate => 5-Aminolevulinate. 5-Aminolevulinate <=> (S)-4-Amino-5-oxopentanoate (R02272, EC 5.4.3.8). Catalysed by glutamate-1-semialdehyde 2,1-aminomutase: VV02_22520.
4) 5-Aminolevulinate => Porphobilinogen. 2 5-Aminolevulinate <=> Porphobilinogen + 2 H2O (R00036, EC 4.2.1.24). Catalysed by porphobilinogen synthase: VV02_22540.
5) Porphobilinogen => Hydroxymethylbilane. Reaction R00084. No gene is listed for this step.
6) Hydroxymethylbilane => Uroporphyrinogen III. Hydroxymethylbilane <=> Uroporphyrinogen III + H2O (R03165, EC 4.2.1.75). Catalysed by uroporphyrinogen-III synthase: VV02_06100; uroporphyrinogen III methyltransferase / synthase: VV02_22545.
7) Uroporphyrinogen III => Coproporphyrinogen III. Uroporphyrinogen III <=> Coproporphyrinogen III + 4 CO2 (R03197, EC 4.1.1.37). Catalysed by uroporphyrinogen decarboxylase: VV02_16260.
8) Coproporphyrinogen III => Protoporphyrinogen IX. Reaction R03220 or R06895. No gene is listed for this step.
9) Protoporphyrinogen IX => Protoporphyrin. Protoporphyrinogen IX + 3 Oxygen <=> Protoporphyrin + 3 Hydrogen peroxide (R03222, EC 1.3.3.4). Catalysed by protoporphyrinogen/coproporphyrinogen III oxidase: VV02_16230.
10) Protoporphyrin => Heme. Protoporphyrin + Fe2+ <=> Heme + 2 H+ (R00310, EC 4.98.1.1). Catalysed by protoporphyrin/coproporphyrin ferrochelatase: VV02_16445.

Heme biosynthesis, bacteria, glutamyl-tRNA => coproporphyrin III => heme (module M00926, partly present):
1) L-Glutamyl-tRNA(Glu) => (S)-4-Amino-5-oxopentanoate. Reaction R04109 (VV02_22555), as in step 2 of module M00121.
2) (S)-4-Amino-5-oxopentanoate => 5-Aminolevulinate. Reaction R02272 (VV02_22520), as in step 3 of module M00121.
3) 5-Aminolevulinate => Porphobilinogen. Reaction R00036 (VV02_22540), as in step 4 of module M00121.
4) Porphobilinogen => Hydroxymethylbilane. Reaction R00084. No gene is listed for this step.
5) Hydroxymethylbilane => Uroporphyrinogen III. Reaction R03165 (VV02_06100, VV02_22545), as in step 6 of module M00121.
6) Uroporphyrinogen III => Coproporphyrinogen III. Reaction R03197 (VV02_16260), as in step 7 of module M00121.
7) Coproporphyrinogen III => Coproporphyrin III. Coproporphyrinogen III + 3 Oxygen <=> Coproporphyrin III + 3 Hydrogen peroxide (R04178, EC 1.3.3.15). Catalysed by protoporphyrinogen/coproporphyrinogen III oxidase: VV02_16230.
8) Coproporphyrin III => Fe-coproporphyrin III. Fe-coproporphyrin III + 2 H+ <=> Coproporphyrin III + Fe2+ (R11329, EC 4.99.1.9). Catalysed by protoporphyrin/coproporphyrin ferrochelatase: VV02_16445.
9) Fe-coproporphyrin III => Heme. Fe-coproporphyrin III + 2 Hydrogen peroxide <=> Heme + 2 CO2 + 4 H2O (R11522, EC 1.3.98.5). Catalysed by hydrogen peroxide-dependent heme synthase: VV02_16225.

Menaquinone biosynthesis, chorismate (+ polyprenyl-PP) => menaquinol (module M00116, partly present):
1) Chorismate <=> Isochorismate (R01717, EC 5.4.4.2). Catalysed by menaquinone-specific isochorismate synthase: VV02_22160.
2) Isochorismate => 2-Succinyl-5-enolpyruvyl-6-hydroxy-3-cyclohexene-1-carboxylate. Isochorismate + 2-Oxoglutarate <=> 2-Succinyl-5-enolpyruvyl-6-hydroxy-3-cyclohexene-1-carboxylate + CO2 (R08165, EC 2.2.1.9). Catalysed by 2-succinyl-5-enolpyruvyl-6-hydroxy-3-cyclohexene-1-carboxylate synthase: VV02_22175.
3) 2-Succinyl-5-enolpyruvyl-6-hydroxy-3-cyclohexene-1-carboxylate => (1R,6R)-6-Hydroxy-2-succinylcyclohexa-2,4-diene-1-carboxylate. Reaction R08166. No gene is listed for this step.
4) (1R,6R)-6-Hydroxy-2-succinylcyclohexa-2,4-diene-1-carboxylate => 2-Succinylbenzoate. 2-Succinylbenzoate + H2O <=> (1R,6R)-6-Hydroxy-2-succinylcyclohexa-2,4-diene-1-carboxylate (R04031, EC 4.2.1.113). Catalysed by o-succinylbenzoate synthase: VV02_22430.
5) 2-Succinylbenzoate => 2-Succinylbenzoyl-CoA. ATP + 2-Succinylbenzoate + CoA <=> AMP + Diphosphate + 2-Succinylbenzoyl-CoA (R04030, EC 6.2.1.26). Catalysed by o-succinylbenzoate---CoA ligase: VV02_22475.
6) 2-Succinylbenzoyl-CoA => 1,4-Dihydroxy-2-naphthoyl-CoA. 2-Succinylbenzoyl-CoA <=> 1,4-Dihydroxy-2-naphthoyl-CoA + H2O (R07263, EC 4.1.3.36). Catalysed by naphthoate synthase: VV02_22450.
7) 1,4-Dihydroxy-2-naphthoyl-CoA => 1,4-Dihydroxy-2-naphthoate. Reaction R07262. No gene is listed for this step.
8) 1,4-Dihydroxy-2-naphthoate + all-trans-Polyprenyl diphosphate => Demethylmenaquinol. all-trans-Polyprenyl diphosphate + 1,4-Dihydroxy-2-naphthoate <=> Demethylmenaquinol + Diphosphate + CO2 (R10757, EC 2.5.1.74). Catalysed by 1,4-dihydroxy-2-naphthoate polyprenyltransferase: VV02_22485.
9) Demethylmenaquinol => Menaquinol. Demethylmenaquinol + S-Adenosyl-L-methionine <=> Menaquinol + S-Adenosyl-L-homocysteine (R09736, EC 2.1.1.163). Catalysed by demethylmenaquinone methyltransferase / 2-methoxy-6-polyprenyl-1,4-benzoquinol methylase: VV02_22155.

Siroheme biosynthesis, glutamyl-tRNA => siroheme (module M00846, partly present):
1) L-Glutamyl-tRNA(Glu) => (S)-4-Amino-5-oxopentanoate. Reaction R04109 (VV02_22555), as in step 2 of module M00121.
2) (S)-4-Amino-5-oxopentanoate => 5-Aminolevulinate. Reaction R02272 (VV02_22520), as in step 3 of module M00121.
3) 5-Aminolevulinate => Porphobilinogen. Reaction R00036 (VV02_22540), as in step 4 of module M00121.
4) Porphobilinogen => Hydroxymethylbilane. Reaction R00084. No gene is listed for this step.
5) Hydroxymethylbilane => Uroporphyrinogen III. Reaction R03165 (VV02_06100, VV02_22545), as in step 6 of module M00121.
6) Uroporphyrinogen III => Precorrin 2. Reaction R03194 (VV02_06095, VV02_22545), as in step 1 of module M00925.
7) Precorrin 2 => Sirohydrochlorin. Precorrin 2 + NAD+ <=> Sirohydrochlorin + NADH + H+ (R03947, EC 1.3.1.76). Catalysed by uroporphyrin-III C-methyltransferase / precorrin-2 dehydrogenase / sirohydrochlorin ferrochelatase: VV02_06095.
8) Sirohydrochlorin => Siroheme. Siroheme + 2 H+ <=> Fe2+ + Sirohydrochlorin (R02864, EC 4.99.1.4). Catalysed by uroporphyrin-III C-methyltransferase / precorrin-2 dehydrogenase / sirohydrochlorin ferrochelatase: VV02_06095.

De novo pyrimidine biosynthesis, glutamine (+ PRPP) => UMP (module M00051, partly present):
1) L-Glutamine => Carbamoyl phosphate. 2 ATP + L-Glutamine + HCO3- + H2O <=> 2 ADP + Orthophosphate + L-Glutamate + Carbamoyl phosphate (R00575, EC 6.3.5.5). Catalysed by carbamoyl-phosphate synthase large subunit: carB (VV02_14010); carbamoyl-phosphate synthase small subunit: VV02_14005.
